target_model_Cluster22_t1pks (kaist-sbml/gem): Teichoic Acid Biosynthesis
Organism: an organism or community that the file does not name
5 reactions.

- Glycerol 3-phosphate + CTP + H+ -> Diphosphate + CDPglycerol in the cytoplasm. glycerol-3-phosphate cytidylyltransferase (EC 2.7.7.39), no gene assigned.
- N-Acetyl-D-glucosamine + UDP-N-acetyl-D-mannosamine + 25 CDPglycerol -> glycerol teichoic acid (n=25), unlinked, unsubstituted + UDP + 25 CMP + 26 H+ in the cytoplasm. glycerol teichoic acid synthesis (no sub, n=25), no gene assigned.
- 25 ATP + 25 D-Alanine + N-Acetyl-D-glucosamine + UDP-N-acetyl-D-mannosamine + 25 CDPglycerol -> 25 Diphosphate + 25 AMP + glycerol teichoic acid (n=25), unlinked, D-ala substituted + UDP + 25 CMP + 26 H+ in the cytoplasm. glycerol techoic acid synthesis (D-ala, n=25), no gene assigned.
- 25 UDPglucose + N-Acetyl-D-glucosamine + UDP-N-acetyl-D-mannosamine + 25 CDPglycerol -> glycerol teichoic acid (n=25), unlinked, glucose substituted + 26 UDP + 25 CMP + 51 H+ in the cytoplasm. glycerol teichoic acid synthesis (n=25, glucose sub), no gene assigned.
- UDP-N-acetyl-D-glucosamine + 2 H2O -> UMP + N-Acetyl-D-glucosamine + Phosphate + 2 H+ in the cytoplasm. Tag O reaction for initiation of teichoic acid, no gene assigned.